Alanine, aspartate and glutamate metabolism in Bartonella bacilliformis KC583
Subsystem of Bartonella bacilliformis KC583 (ModelSEED/ProjectNotebooks), a genome-scale metabolic model of Bartonella bacilliformis KC583. It holds 7 reactions and 7 genes.
The model file names no subsystems; reactions are grouped by the subsystem or pathway that their identifiers have in BiGG, VMH, KEGG or MetaCyc, so a group may be only a fragment of its pathway.

reaction | equation | compartment | EC | gene rule | PMID
L-Asparagine amidohydrolase | H2O + L-Asparagine → L-Aspartate + NH3 | cytosol | 3.5.1.1, 3.5.1.38 | peg_49 | -
L-Aspartate:2-oxoglutarate aminotransferase | L-Aspartate + 2-Oxoglutarate ⇌ Oxaloacetate + L-Glutamate | cytosol | 2.6.1.1 | peg_578 | -
L-Glutamine:D-fructose-6-phosphate aminotransferase (hexose | D-fructose-6-phosphate + L-Glutamine ⇌ L-Glutamate + D-Glucosamine phosphate | cytosol | 2.6.1.16 | peg_776 | -
L-Glutamate:NAD+ oxidoreductase (deaminating) | L-Glutamate + NAD + H2O ⇌ H+ + NADH + NH3 + 2-Oxoglutarate | cytosol | 1.4.1.2, 1.4.1.3, 1.4.1.4 | peg_1038 | -
L-Glutamate:ammonia ligase (ADP-forming) | L-Glutamate + NH3 + ATP → ADP + H+ + Phosphate + L-Glutamine | cytosol | 6.3.1.2 | peg_755 | -
L-Citrulline:L-aspartate ligase (AMP-forming) | Citrulline + L-Aspartate + ATP ⇌ L-Argininosuccinate + PPi + AMP | cytosol | 6.3.4.5 | peg_1162 | -
N-(L-Argininosuccinate) arginie-lyase | L-Argininosuccinate ⇌ Fumarate + L-Arginine | cytosol | 4.3.2.1 | peg_1027 | -